The Consensus Genome-Scale Metabolic Model of Yeast (kaistsystemsbiology/MEResource): Reactions with no subsystem (part 3 of 10)
Organism: Saccharomyces cerevisiae S288C
1405 reactions and 217 genes.

reaction | equation | compartment | EC | gene rule | PMID
r_2938: PE (1-18:0, 2-18:1) diacylglycerol (1-18:0, 2-18:1) acyltransferase, ER membrane | diglyceride (1-18:0, 2-18:1) + phosphatidylethanolamine (1-18:0, 2-18:1) <-> triglyceride (1-18:0, 2-18:1, 3-18:1) + 1-acylglycerophosphoethanolamine (18:0) | endoplasmic reticulum membrane | 2.3.1.158 | LRO1 [YNR008W] | 22345606
r_2939: PE (1-18:1, 2-18:1) diacylglycerol (1-18:0, 2-18:1) acyltransferase, ER membrane | diglyceride (1-18:0, 2-18:1) + phosphatidylethanolamine (1-18:1, 2-18:1) <-> triglyceride (1-18:0, 2-18:1, 3-18:1) + 1-acylglycerophosphoethanolamine (18:1) | endoplasmic reticulum membrane | 2.3.1.158 | LRO1 [YNR008W] | 22345606
r_3000: PC (1-16:0, 2-18:1) diacylglycerol (1-18:0, 2-18:1) acyltransferase, ER membrane | diglyceride (1-18:0, 2-18:1) + phosphatidylcholine (1-16:0, 2-18:1) <-> triglyceride (1-18:0, 2-18:1, 3-18:1) + 1-acylglycerophosphocholine (16:0) | endoplasmic reticulum membrane | 2.3.1.158 | LRO1 [YNR008W] | 22345606
r_3001: PC (1-16:1, 2-18:1) diacylglycerol (1-18:0, 2-18:1) acyltransferase, ER membrane | diglyceride (1-18:0, 2-18:1) + phosphatidylcholine (1-16:1, 2-18:1) <-> triglyceride (1-18:0, 2-18:1, 3-18:1) + 1-acylglycerophosphocholine (16:1) | endoplasmic reticulum membrane | 2.3.1.158 | LRO1 [YNR008W] | 22345606
r_3002: PC (1-18:0, 2-18:1) diacylglycerol (1-18:0, 2-18:1) acyltransferase, ER membrane | diglyceride (1-18:0, 2-18:1) + phosphatidylcholine (1-18:0, 2-18:1) <-> triglyceride (1-18:0, 2-18:1, 3-18:1) + 1-acylglycerophosphocholine (18:0) | endoplasmic reticulum membrane | 2.3.1.158 | LRO1 [YNR008W] | 22345606
r_3006: PC (1-18:0, 2-16:1) diacylglycerol (1-18:1, 2-18:1) acyltransferase, ER membrane | diglyceride (1-18:1, 2-18:1) + phosphatidylcholine (1-18:0, 2-16:1) <-> triglyceride (1-18:1, 2-18:1, 3-16:1) + 1-acylglycerophosphocholine (18:0) | endoplasmic reticulum membrane | 2.3.1.158 | LRO1 [YNR008W] | 22345606
r_2940: PE (1-16:0, 2-16:1) diacylglycerol (1-18:1, 2-18:1) acyltransferase, ER membrane | diglyceride (1-18:1, 2-18:1) + phosphatidylethanolamine (1-16:0, 2-16:1) <-> triglyceride (1-18:1, 2-18:1, 3-16:1) + 1-acylglycerophosphoethanolamine (16:0) | endoplasmic reticulum membrane | 2.3.1.158 | LRO1 [YNR008W] | 22345606
r_2941: PE (1-16:1, 2-16:1) diacylglycerol (1-18:1, 2-18:1) acyltransferase, ER membrane | diglyceride (1-18:1, 2-18:1) + phosphatidylethanolamine (1-16:1, 2-16:1) <-> triglyceride (1-18:1, 2-18:1, 3-16:1) + 1-acylglycerophosphoethanolamine (16:1) | endoplasmic reticulum membrane | 2.3.1.158 | LRO1 [YNR008W] | 22345606
r_2942: PE (1-18:0, 2-16:1) diacylglycerol (1-18:1, 2-18:1) acyltransferase, ER membrane | diglyceride (1-18:1, 2-18:1) + phosphatidylethanolamine (1-18:0, 2-16:1) <-> triglyceride (1-18:1, 2-18:1, 3-16:1) + 1-acylglycerophosphoethanolamine (18:0) | endoplasmic reticulum membrane | 2.3.1.158 | LRO1 [YNR008W] | 22345606
r_2943: PE (1-18:1, 2-16:1) diacylglycerol (1-18:1, 2-18:1) acyltransferase, ER membrane | diglyceride (1-18:1, 2-18:1) + phosphatidylethanolamine (1-18:1, 2-16:1) <-> triglyceride (1-18:1, 2-18:1, 3-16:1) + 1-acylglycerophosphoethanolamine (18:1) | endoplasmic reticulum membrane | 2.3.1.158 | LRO1 [YNR008W] | 22345606
r_3004: PC (1-16:0, 2-16:1) diacylglycerol (1-18:1, 2-18:1) acyltransferase, ER membrane | diglyceride (1-18:1, 2-18:1) + phosphatidylcholine (1-16:0, 2-16:1) <-> triglyceride (1-18:1, 2-18:1, 3-16:1) + 1-acylglycerophosphocholine (16:0) | endoplasmic reticulum membrane | 2.3.1.158 | LRO1 [YNR008W] | 22345606
r_3005: PC (1-16:1, 2-16:1) diacylglycerol (1-18:1, 2-18:1) acyltransferase, ER membrane | diglyceride (1-18:1, 2-18:1) + phosphatidylcholine (1-16:1, 2-16:1) <-> triglyceride (1-18:1, 2-18:1, 3-16:1) + 1-acylglycerophosphocholine (16:1) | endoplasmic reticulum membrane | 2.3.1.158 | LRO1 [YNR008W] | 22345606
r_3007: PC (1-18:1, 2-16:1) diacylglycerol (1-18:1, 2-18:1) acyltransferase, ER membrane | diglyceride (1-18:1, 2-18:1) + phosphatidylcholine (1-18:1, 2-16:1) <-> triglyceride (1-18:1, 2-18:1, 3-16:1) + 1-acylglycerophosphocholine (18:1) | endoplasmic reticulum membrane | 2.3.1.158 | LRO1 [YNR008W] | 22345606
r_3011: PC (1-18:1, 2-18:1) diacylglycerol (1-18:1, 2-18:1) acyltransferase, ER membrane | diglyceride (1-18:1, 2-18:1) + phosphatidylcholine (1-18:1, 2-18:1) <-> triglyceride (1-18:1, 2-18:1, 3-18:1) + 1-acylglycerophosphocholine (18:1) | endoplasmic reticulum membrane | 2.3.1.158 | LRO1 [YNR008W] | 22345606
r_2944: PE (1-16:0, 2-18:1) diacylglycerol (1-18:1, 2-18:1) acyltransferase, ER membrane | diglyceride (1-18:1, 2-18:1) + phosphatidylethanolamine (1-16:0, 2-18:1) <-> triglyceride (1-18:1, 2-18:1, 3-18:1) + 1-acylglycerophosphoethanolamine (16:0) | endoplasmic reticulum membrane | 2.3.1.158 | LRO1 [YNR008W] | 22345606
r_2945: PE (1-16:1, 2-18:1) diacylglycerol (1-18:1, 2-18:1) acyltransferase, ER membrane | diglyceride (1-18:1, 2-18:1) + phosphatidylethanolamine (1-16:1, 2-18:1) <-> triglyceride (1-18:1, 2-18:1, 3-18:1) + 1-acylglycerophosphoethanolamine (16:1) | endoplasmic reticulum membrane | 2.3.1.158 | LRO1 [YNR008W] | 22345606
r_2946: PE (1-18:0, 2-18:1) diacylglycerol (1-18:1, 2-18:1) acyltransferase, ER membrane | diglyceride (1-18:1, 2-18:1) + phosphatidylethanolamine (1-18:0, 2-18:1) <-> triglyceride (1-18:1, 2-18:1, 3-18:1) + 1-acylglycerophosphoethanolamine (18:0) | endoplasmic reticulum membrane | 2.3.1.158 | LRO1 [YNR008W] | 22345606
r_2947: PE (1-18:1, 2-18:1) diacylglycerol (1-18:1, 2-18:1) acyltransferase, ER membrane | diglyceride (1-18:1, 2-18:1) + phosphatidylethanolamine (1-18:1, 2-18:1) <-> triglyceride (1-18:1, 2-18:1, 3-18:1) + 1-acylglycerophosphoethanolamine (18:1) | endoplasmic reticulum membrane | 2.3.1.158 | LRO1 [YNR008W] | 22345606
r_3008: PC (1-16:0, 2-18:1) diacylglycerol (1-18:1, 2-18:1) acyltransferase, ER membrane | diglyceride (1-18:1, 2-18:1) + phosphatidylcholine (1-16:0, 2-18:1) <-> triglyceride (1-18:1, 2-18:1, 3-18:1) + 1-acylglycerophosphocholine (16:0) | endoplasmic reticulum membrane | 2.3.1.158 | LRO1 [YNR008W] | 22345606
r_3009: PC (1-16:1, 2-18:1) diacylglycerol (1-18:1, 2-18:1) acyltransferase, ER membrane | diglyceride (1-18:1, 2-18:1) + phosphatidylcholine (1-16:1, 2-18:1) <-> triglyceride (1-18:1, 2-18:1, 3-18:1) + 1-acylglycerophosphocholine (16:1) | endoplasmic reticulum membrane | 2.3.1.158 | LRO1 [YNR008W] | 22345606
r_3010: PC (1-18:0, 2-18:1) diacylglycerol (1-18:1, 2-18:1) acyltransferase, ER membrane | diglyceride (1-18:1, 2-18:1) + phosphatidylcholine (1-18:0, 2-18:1) <-> triglyceride (1-18:1, 2-18:1, 3-18:1) + 1-acylglycerophosphocholine (18:0) | endoplasmic reticulum membrane | 2.3.1.158 | LRO1 [YNR008W] | 22345606
r_3032: LPC phospholipase B (18:0), ER membrane | H2O + 1-acylglycerophosphocholine (18:0) -> H+ + stearate + sn-glycero-3-phosphocholine | endoplasmic reticulum membrane | 3.1.1.5 | NTE1 [YML059C] | 22345606
r_2198: fatty-acid--CoA ligase (octadecanoate), ER membrane | CoA + ATP + stearate <-> stearoyl-CoA + AMP + diphosphate | endoplasmic reticulum membrane | 6.2.1.3 | FAA4 [YMR246W] or FAA1 [YOR317W] | 22345606
r_2157: elongase II or III (3-oxoicosanoyl-CoA) | malonyl-CoA + H+ + stearoyl-CoA -> CO2 + CoA + 3-oxoicosanoyl-CoA | endoplasmic reticulum membrane | 2.3.1.199 | ELO2 [YCR034W] or ELO3 [YLR372W] | 22345606
r_2164: B-ketoacyl-CoA reductase (3-hydroxyicosanoyl-CoA) | H+ + 3-oxoicosanoyl-CoA + NADPH -> NADP(+) + 3-hydroxyicosanoyl-CoA | endoplasmic reticulum membrane | 1.1.1.330 | IFA38 [YBR159W] | 22345606
r_2171: B-hydroxyacyl-CoA dehydratase (trans-icos-2-enoyl-CoA) | 3-hydroxyicosanoyl-CoA <-> H2O + trans-icos-2-enoyl-CoA | endoplasmic reticulum membrane | 4.2.1.134 | PHS1 [YJL097W] | 22345606
r_2178: trans-2-enoyl-CoA reductase (n-C20:0CoA) | H+ + NADPH + trans-icos-2-enoyl-CoA -> icosanoyl-CoA + NADP(+) | endoplasmic reticulum membrane | 1.3.1.93 | TSC13 [YDL015C] | 22345606
r_2158: elongase II or III (3-oxodocosanoyl-CoA) | malonyl-CoA + H+ + icosanoyl-CoA -> CO2 + CoA + 3-oxodocosanoyl-CoA | endoplasmic reticulum membrane | 2.3.1.199 | ELO2 [YCR034W] or ELO3 [YLR372W] | 22345606
r_2165: B-ketoacyl-CoA reductase (3-hydroxydocosanoyl-CoA) | H+ + 3-oxodocosanoyl-CoA + NADPH -> NADP(+) + 3-hydroxydocosanoyl-CoA | endoplasmic reticulum membrane | 1.1.1.330 | IFA38 [YBR159W] | 22345606
r_2172: B-hydroxyacyl-CoA dehydratase (trans-docos-2-enoyl-CoA) | 3-hydroxydocosanoyl-CoA <-> H2O + trans-docos-2-enoyl-CoA | endoplasmic reticulum membrane | 4.2.1.134 | PHS1 [YJL097W] | 22345606
r_2179: trans-2-enoyl-CoA reductase (n-C22:0CoA) | H+ + NADPH + trans-docos-2-enoyl-CoA -> docosanoyl-CoA + NADP(+) | endoplasmic reticulum membrane | 1.3.1.93 | TSC13 [YDL015C] | 22345606
r_2159: elongase II or III (3-oxotetracosanoyl-CoA) | malonyl-CoA + H+ + docosanoyl-CoA -> CO2 + CoA + 3-oxotetracosanoyl-CoA | endoplasmic reticulum membrane | 2.3.1.199 | ELO2 [YCR034W] or ELO3 [YLR372W] | 22345606
r_2166: B-ketoacyl-CoA reductase (3-hydroxytetracosanoyl-CoA) | H+ + 3-oxotetracosanoyl-CoA + NADPH -> NADP(+) + 3-hydroxytetracosanoyl-CoA | endoplasmic reticulum membrane | 1.1.1.330 | IFA38 [YBR159W] | 22345606
r_2173: B-hydroxyacyl-CoA dehydratase (trans-tetracos-2-enoyl-CoA) | 3-hydroxytetracosanoyl-CoA -> H2O + trans-tetracos-2-enoyl-CoA | endoplasmic reticulum membrane | 4.2.1.134 | PHS1 [YJL097W] | 22345606
r_2180: trans-2-enoyl-CoA reductase (n-C24:0CoA) | H+ + NADPH + trans-tetracos-2-enoyl-CoA -> tetracosanoyl-CoA + NADP(+) | endoplasmic reticulum membrane | 1.3.1.93 | TSC13 [YDL015C] | 22345606
r_2160: elongase III (3-oxohexacosanoyl-CoA) | malonyl-CoA + H+ + tetracosanoyl-CoA -> CO2 + CoA + 3-oxohexacosanoyl-CoA | endoplasmic reticulum membrane | 2.3.1.199 | ELO3 [YLR372W] | 22345606
r_2167: B-ketoacyl-CoA reductase ((S)-3-hydroxyhexacosanoyl-CoA) | H+ + 3-oxohexacosanoyl-CoA + NADPH -> NADP(+) + (S)-3-hydroxyhexacosanoyl-CoA | endoplasmic reticulum membrane | 1.1.1.330 | IFA38 [YBR159W] | 22345606
r_2174: B-hydroxyacyl-CoA dehydratase (trans-hexacos-2-enoyl-CoA) | (S)-3-hydroxyhexacosanoyl-CoA <-> H2O + trans-hexacos-2-enoyl-CoA | endoplasmic reticulum membrane | 4.2.1.134 | PHS1 [YJL097W] | 22345606
r_2181: trans-2-enoyl-CoA reductase (n-C26:0CoA) | H+ + NADPH + trans-hexacos-2-enoyl-CoA -> NADP(+) + hexacosanoyl-CoA | endoplasmic reticulum membrane | 1.3.1.93 | TSC13 [YDL015C] | 22345606
r_2215: fatty-acid--CoA ligase (cerotic acid), ER membrane | CoA + ATP + cerotic acid <-> hexacosanoyl-CoA + AMP + diphosphate | endoplasmic reticulum membrane | - | FAT1 [YBR041W] | 22345606
r_2214: fatty-acid--CoA ligase (lignoceric acid), ER membrane | CoA + ATP + lignoceric acid <-> tetracosanoyl-CoA + AMP + diphosphate | endoplasmic reticulum membrane | - | FAT1 [YBR041W] | 22345606
r_2213: fatty-acid--CoA ligase (behenate), ER membrane | CoA + ATP + behenate <-> docosanoyl-CoA + AMP + diphosphate | endoplasmic reticulum membrane | - | FAT1 [YBR041W] | 22345606
r_2183: stearoyl-CoA desaturase (n-C18:0CoA -> n-C18:1CoA), ER membrane | H+ + stearoyl-CoA + oxygen + NADH -> 2 H2O + NAD + oleoyl-CoA | endoplasmic reticulum membrane | 1.14.19.1 | OLE1 [YGL055W] | 22345606
r_0126: acyl-CoA:sterol acyltransferase (oleoyl-CoA:episterol), ER membrane | oleoyl-CoA + episterol <-> CoA + episteryl oleate | endoplasmic reticulum membrane | 2.3.1.26 | ARE1 [YCR048W] | 10672016
r_0127: acyl-CoA:sterol acyltransferase (oleoyl-CoA:ergosterol), ER membrane | oleoyl-CoA + ergosterol -> CoA + ergosteryl oleate | endoplasmic reticulum membrane | 2.3.1.26 | ARE1 [YCR048W] or ARE2 [YNR019W] | 10672016
r_0128: acyl-CoA:sterol acyltransferase (oleoyl-CoA:fecosterol), ER membrane | oleoyl-CoA + fecosterol <-> CoA + fecosteryl oleate | endoplasmic reticulum membrane | 2.3.1.26 | ARE1 [YCR048W] | 10672016
r_0129: acyl-CoA:sterol acyltransferase (oleoyl-CoA:lanosterol), ER membrane | oleoyl-CoA + lanosterol -> CoA + lanosteryl oleate | endoplasmic reticulum membrane | 2.3.1.26 | ARE1 [YCR048W] | 10672016
r_0130: acyl-CoA:sterol acyltransferase (oleoyl-CoA:zymosterol), ER membrane | oleoyl-CoA + zymosterol <-> CoA + zymosteryl oleate | endoplasmic reticulum membrane | 2.3.1.26 | ARE1 [YCR048W] | 10672016
r_2199: fatty-acid--CoA ligase (octadecenoate), ER membrane | CoA + ATP + oleate <-> oleoyl-CoA + AMP + diphosphate | endoplasmic reticulum membrane | 6.2.1.3 | FAA4 [YMR246W] or FAA1 [YOR317W] | 22345606
r_2311: glycerol-3-phosphate acyltransferase (18:1), ER membrane | 2 H+ + oleoyl-CoA + glycerol 3-phosphate -> CoA + 1-acyl-sn-glycerol 3-phosphate (18:1) | endoplasmic reticulum membrane | 2.3.1.15, 2.3.1.42 | GPT2 [YKR067W] | 22345606
r_2338: 1-acyl-sn-glycerol-3-phosphate acyltransferase (1-18:1, 2-16:1), ER membrane | palmitoleoyl-CoA(4-) + 1-acyl-sn-glycerol 3-phosphate (18:1) -> CoA + phosphatidate (1-18:1, 2-16:1) | endoplasmic reticulum membrane | 2.3.1.23, 2.3.1.51 | ALE1 [YOR175C] | 22345606
r_2350: PA phosphatase (1-18:1, 2-16:1), ER membrane | H2O + phosphatidate (1-18:1, 2-16:1) -> 2 H+ + phosphate + diglyceride (1-18:1, 2-16:1) | endoplasmic reticulum membrane | 3.1.3.4 | PAH1 [YMR165C] | 22345606
r_2374: diacylglycerol acyltransferase (1-18:1, 2-16:1, 3-16:0), ER membrane | palmitoyl-CoA + diglyceride (1-18:1, 2-16:1) -> CoA + triglyceride (1-18:1, 2-16:1, 3-16:0) | endoplasmic reticulum membrane | 2.3.1.20, 2.3.1.22, 2.3.1.26 | ARE1 [YCR048W] or ARE2 [YNR019W] or DGA1 [YOR245C] | 22345606
r_2382: diacylglycerol acyltransferase (1-18:1, 2-16:1, 3-16:1), ER membrane | palmitoleoyl-CoA(4-) + diglyceride (1-18:1, 2-16:1) -> CoA + triglyceride (1-18:1, 2-16:1, 3-16:1) | endoplasmic reticulum membrane | 2.3.1.20, 2.3.1.22, 2.3.1.26 | ARE1 [YCR048W] or ARE2 [YNR019W] or DGA1 [YOR245C] | 22345606
r_2390: diacylglycerol acyltransferase (1-18:1, 2-16:1, 3-18:0), ER membrane | stearoyl-CoA + diglyceride (1-18:1, 2-16:1) -> CoA + triglyceride (1-18:1, 2-16:1, 3-18:0) | endoplasmic reticulum membrane | 2.3.1.20, 2.3.1.22, 2.3.1.26 | ARE1 [YCR048W] or ARE2 [YNR019W] or DGA1 [YOR245C] | 22345606
r_2398: diacylglycerol acyltransferase (1-18:1, 2-16:1, 3-18:1), ER membrane | oleoyl-CoA + diglyceride (1-18:1, 2-16:1) -> CoA + triglyceride (1-18:1, 2-16:1, 3-18:1) | endoplasmic reticulum membrane | 2.3.1.20, 2.3.1.22, 2.3.1.26 | ARE1 [YCR048W] or ARE2 [YNR019W] or DGA1 [YOR245C] | 22345606
r_2515: DAG kinase (1-18:1, 2-16:1), ER membrane | H+ + diglyceride (1-18:1, 2-16:1) + CTP -> phosphatidate (1-18:1, 2-16:1) + CDP | endoplasmic reticulum membrane | 2.7.1.174 | DGK1 [YOR311C] | 22345606
r_2435: CDP-diacylglycerol synthase (1-18:1, 2-16:1), ER membrane | H+ + phosphatidate (1-18:1, 2-16:1) + CTP <-> diphosphate + CDP-diacylglycerol (1-18:1, 2-16:1) | endoplasmic reticulum membrane | 2.7.7.41 | CDS1 [YBR029C] | 22345606
r_2449: PS synthase (1-18:1, 2-16:1), ER membrane | CDP-diacylglycerol (1-18:1, 2-16:1) + L-serine -> 2 H+ + CMP + phosphatidyl-L-serine (1-18:1, 2-16:1) | endoplasmic reticulum membrane | 2.7.8.8 | CHO1 [YER026C] | 22345606
r_2457: PI synthase (1-18:1, 2-16:1), ER membrane | CDP-diacylglycerol (1-18:1, 2-16:1) + myo-inositol -> 2 H+ + CMP + 1-phosphatidyl-1D-myo-inositol (1-18:1, 2-16:1) | endoplasmic reticulum membrane | 2.7.8.11 | PIS1 [YPR113W] | 22345606
r_2523: ethanolaminephosphotransferase (1-18:1, 2-16:1), ER membrane | diglyceride (1-18:1, 2-16:1) + CDP-ethanolamine -> H+ + CMP + phosphatidylethanolamine (1-18:1, 2-16:1) | endoplasmic reticulum membrane | 2.7.8.1, 2.7.8.2 | EPT1 [YHR123W] | 22345606
r_2491: PE methyltransferase (1-18:1, 2-16:1), ER membrane | S-adenosyl-L-methionine + phosphatidylethanolamine (1-18:1, 2-16:1) -> H+ + S-adenosyl-L-homocysteine + phosphatidyl-N-methylethanolamine (1-18:1, 2-16:1) | endoplasmic reticulum membrane | 2.1.1.17, 2.1.1.71 | CHO2 [YGR157W] or OPI3 [YJR073C] | 22345606
r_2499: phosphatidyl-N-methylethanolamine methyltransferase (1-18:1, 2-16:1), ER membrane | S-adenosyl-L-methionine + phosphatidyl-N-methylethanolamine (1-18:1, 2-16:1) -> H+ + S-adenosyl-L-homocysteine + phosphatidyl-N,N-dimethylethanolamine (1-18:1, 2-16:1) | endoplasmic reticulum membrane | 2.1.1.17, 2.1.1.71 | OPI3 [YJR073C] | 22345606
r_2507: phosphatidyl-N,N-dimethylethanolamine methyltransferase (1-18:1, 2-16:1), ER membrane | S-adenosyl-L-methionine + phosphatidyl-N,N-dimethylethanolamine (1-18:1, 2-16:1) -> H+ + S-adenosyl-L-homocysteine + phosphatidylcholine (1-18:1, 2-16:1) | endoplasmic reticulum membrane | 2.1.1.17, 2.1.1.71 | OPI3 [YJR073C] | 22345606
r_3025: PC phospholipase B (1-18:1, 2-16:1), ER membrane | H2O + phosphatidylcholine (1-18:1, 2-16:1) -> H+ + palmitoleate + 1-acylglycerophosphocholine (18:1) | endoplasmic reticulum membrane | 3.1.1.5 | NTE1 [YML059C] | 22345606
r_3033: LPC phospholipase B (18:1), ER membrane | H2O + 1-acylglycerophosphocholine (18:1) -> H+ + oleate + sn-glycero-3-phosphocholine | endoplasmic reticulum membrane | 3.1.1.5 | NTE1 [YML059C] | 22345606
r_2531: cholinephosphotransferase (1-18:1, 2-16:1), ER membrane | diglyceride (1-18:1, 2-16:1) + CDP-choline -> H+ + CMP + phosphatidylcholine (1-18:1, 2-16:1) | endoplasmic reticulum membrane | 2.7.8.1, 2.7.8.2 | EPT1 [YHR123W] or CPT1 [YNL130C] | 22345606
r_2339: 1-acyl-sn-glycerol-3-phosphate acyltransferase (1-18:1, 2-18:1), ER membrane | oleoyl-CoA + 1-acyl-sn-glycerol 3-phosphate (18:1) -> CoA + phosphatidate (1-18:1, 2-18:1) | endoplasmic reticulum membrane | 2.3.1.23, 2.3.1.51 | SLC1 [YDL052C] or ALE1 [YOR175C] | 22345606
r_2351: PA phosphatase (1-18:1, 2-18:1), ER membrane | H2O + phosphatidate (1-18:1, 2-18:1) -> 2 H+ + phosphate + diglyceride (1-18:1, 2-18:1) | endoplasmic reticulum membrane | 3.1.3.4 | PAH1 [YMR165C] | 22345606
r_2375: diacylglycerol acyltransferase (1-18:1, 2-18:1, 3-16:0), ER membrane | palmitoyl-CoA + diglyceride (1-18:1, 2-18:1) -> CoA + triglyceride (1-18:1, 2-18:1, 3-16:0) | endoplasmic reticulum membrane | 2.3.1.20, 2.3.1.22, 2.3.1.26 | ARE1 [YCR048W] or ARE2 [YNR019W] or DGA1 [YOR245C] | 22345606
r_2383: diacylglycerol acyltransferase (1-18:1, 2-18:1, 3-16:1), ER membrane | palmitoleoyl-CoA(4-) + diglyceride (1-18:1, 2-18:1) -> CoA + triglyceride (1-18:1, 2-18:1, 3-16:1) | endoplasmic reticulum membrane | 2.3.1.20, 2.3.1.22, 2.3.1.26 | ARE1 [YCR048W] or ARE2 [YNR019W] or DGA1 [YOR245C] | 22345606
r_2391: diacylglycerol acyltransferase (1-18:1, 2-18:1, 3-18:0), ER membrane | stearoyl-CoA + diglyceride (1-18:1, 2-18:1) -> CoA + triglyceride (1-18:1, 2-18:1, 3-18:0) | endoplasmic reticulum membrane | 2.3.1.20, 2.3.1.22, 2.3.1.26 | ARE1 [YCR048W] or ARE2 [YNR019W] or DGA1 [YOR245C] | 22345606
r_2399: diacylglycerol acyltransferase (1-18:1, 2-18:1, 3-18:1), ER membrane | oleoyl-CoA + diglyceride (1-18:1, 2-18:1) -> CoA + triglyceride (1-18:1, 2-18:1, 3-18:1) | endoplasmic reticulum membrane | 2.3.1.20, 2.3.1.22, 2.3.1.26 | ARE1 [YCR048W] or ARE2 [YNR019W] or DGA1 [YOR245C] | 22345606
r_2519: DAG kinase (1-18:1, 2-18:1), ER membrane | H+ + diglyceride (1-18:1, 2-18:1) + CTP -> phosphatidate (1-18:1, 2-18:1) + CDP | endoplasmic reticulum membrane | 2.7.1.174 | DGK1 [YOR311C] | 22345606
r_2439: CDP-diacylglycerol synthase (1-18:1, 2-18:1), ER membrane | H+ + phosphatidate (1-18:1, 2-18:1) + CTP <-> diphosphate + CDP-diacylglycerol (1-18:1, 2-18:1) | endoplasmic reticulum membrane | 2.7.7.41 | CDS1 [YBR029C] | 22345606
r_2453: PS synthase (1-18:1, 2-18:1), ER membrane | CDP-diacylglycerol (1-18:1, 2-18:1) + L-serine -> 2 H+ + CMP + phosphatidyl-L-serine (1-18:1, 2-18:1) | endoplasmic reticulum membrane | 2.7.8.8 | CHO1 [YER026C] | 22345606
r_2461: PI synthase (1-18:1, 2-18:1), ER membrane | CDP-diacylglycerol (1-18:1, 2-18:1) + myo-inositol -> 2 H+ + CMP + 1-phosphatidyl-1D-myo-inositol (1-18:1, 2-18:1) | endoplasmic reticulum membrane | 2.7.8.11 | PIS1 [YPR113W] | 22345606
r_2527: ethanolaminephosphotransferase (1-18:1, 2-18:1), ER membrane | diglyceride (1-18:1, 2-18:1) + CDP-ethanolamine -> H+ + CMP + phosphatidylethanolamine (1-18:1, 2-18:1) | endoplasmic reticulum membrane | 2.7.8.1, 2.7.8.2 | EPT1 [YHR123W] | 22345606
r_2495: PE methyltransferase (1-18:1, 2-18:1), ER membrane | S-adenosyl-L-methionine + phosphatidylethanolamine (1-18:1, 2-18:1) -> H+ + S-adenosyl-L-homocysteine + phosphatidyl-N-methylethanolamine (1-18:1, 2-18:1) | endoplasmic reticulum membrane | 2.1.1.17, 2.1.1.71 | CHO2 [YGR157W] or OPI3 [YJR073C] | 22345606
r_2503: phosphatidyl-N-methylethanolamine methyltransferase (1-18:1, 2-18:1), ER membrane | S-adenosyl-L-methionine + phosphatidyl-N-methylethanolamine (1-18:1, 2-18:1) -> H+ + S-adenosyl-L-homocysteine + phosphatidyl-N,N-dimethylethanolamine (1-18:1, 2-18:1) | endoplasmic reticulum membrane | 2.1.1.17, 2.1.1.71 | OPI3 [YJR073C] | 22345606
r_2511: phosphatidyl-N,N-dimethylethanolamine methyltransferase (1-18:1, 2-18:1), ER membrane | S-adenosyl-L-methionine + phosphatidyl-N,N-dimethylethanolamine (1-18:1, 2-18:1) -> H+ + S-adenosyl-L-homocysteine + phosphatidylcholine (1-18:1, 2-18:1) | endoplasmic reticulum membrane | 2.1.1.17, 2.1.1.71 | OPI3 [YJR073C] | 22345606
r_3029: PC phospholipase B (1-18:1, 2-18:1), ER membrane | H2O + phosphatidylcholine (1-18:1, 2-18:1) -> H+ + oleate + 1-acylglycerophosphocholine (18:1) | endoplasmic reticulum membrane | 3.1.1.5 | NTE1 [YML059C] | 22345606
r_2535: cholinephosphotransferase (1-18:1, 2-18:1), ER membrane | diglyceride (1-18:1, 2-18:1) + CDP-choline -> H+ + CMP + phosphatidylcholine (1-18:1, 2-18:1) | endoplasmic reticulum membrane | 2.7.8.1, 2.7.8.2 | EPT1 [YHR123W] or CPT1 [YNL130C] | 22345606
r_2315: dihydroxyacetone phosphate acyltransferase (18:1), ER membrane | 2 H+ + oleoyl-CoA + dihydroxyacetone phosphate -> CoA + acylglycerone phosphate (18:1) | endoplasmic reticulum membrane | 2.3.1.15, 2.3.1.42 | GPT2 [YKR067W] | 22345606
r_2327: acyl dhap reductase (18:1), ER membrane | H+ + NADPH + acylglycerone phosphate (18:1) -> NADP(+) + 1-acyl-sn-glycerol 3-phosphate (18:1) | endoplasmic reticulum membrane | 1.1.1.101 | AYR1 [YIL124W] | 22345606
r_2333: 1-acyl-sn-glycerol-3-phosphate acyltransferase (1-16:0, 2-18:1), ER membrane | oleoyl-CoA + 1-acyl-sn-glycerol 3-phosphate (16:0) -> CoA + phosphatidate (1-16:0, 2-18:1) | endoplasmic reticulum membrane | 2.3.1.23, 2.3.1.51 | SLC1 [YDL052C] or ALE1 [YOR175C] | 22345606
r_2345: PA phosphatase (1-16:0, 2-18:1), ER membrane | H2O + phosphatidate (1-16:0, 2-18:1) -> 2 H+ + phosphate + diglyceride (1-16:0, 2-18:1) | endoplasmic reticulum membrane | 3.1.3.4 | PAH1 [YMR165C] | 22345606
r_2369: diacylglycerol acyltransferase (1-16:0, 2-18:1, 3-16:0), ER membrane | palmitoyl-CoA + diglyceride (1-16:0, 2-18:1) -> CoA + triglyceride (1-16:0, 2-18:1, 3-16:0) | endoplasmic reticulum membrane | 2.3.1.20, 2.3.1.22, 2.3.1.26 | ARE1 [YCR048W] or ARE2 [YNR019W] or DGA1 [YOR245C] | 22345606
r_2377: diacylglycerol acyltransferase (1-16:0, 2-18:1, 3-16:1), ER membrane | palmitoleoyl-CoA(4-) + diglyceride (1-16:0, 2-18:1) -> CoA + triglyceride (1-16:0, 2-18:1, 3-16:1) | endoplasmic reticulum membrane | 2.3.1.20, 2.3.1.22, 2.3.1.26 | ARE1 [YCR048W] or ARE2 [YNR019W] or DGA1 [YOR245C] | 22345606
r_2385: diacylglycerol acyltransferase (1-16:0, 2-18:1, 3-18:0), ER membrane | stearoyl-CoA + diglyceride (1-16:0, 2-18:1) -> CoA + triglyceride (1-16:0, 2-18:1, 3-18:0) | endoplasmic reticulum membrane | 2.3.1.20, 2.3.1.22, 2.3.1.26 | ARE1 [YCR048W] or ARE2 [YNR019W] or DGA1 [YOR245C] | 22345606
r_2393: diacylglycerol acyltransferase (1-16:0, 2-18:1, 3-18:1), ER membrane | oleoyl-CoA + diglyceride (1-16:0, 2-18:1) -> CoA + triglyceride (1-16:0, 2-18:1, 3-18:1) | endoplasmic reticulum membrane | 2.3.1.20, 2.3.1.22, 2.3.1.26 | ARE1 [YCR048W] or ARE2 [YNR019W] or DGA1 [YOR245C] | 22345606
r_2516: DAG kinase (1-16:0, 2-18:1), ER membrane | H+ + diglyceride (1-16:0, 2-18:1) + CTP -> phosphatidate (1-16:0, 2-18:1) + CDP | endoplasmic reticulum membrane | 2.7.1.174 | DGK1 [YOR311C] | 22345606
r_2436: CDP-diacylglycerol synthase (1-16:0, 2-18:1), ER membrane | H+ + phosphatidate (1-16:0, 2-18:1) + CTP <-> diphosphate + CDP-diacylglycerol (1-16:0, 2-18:1) | endoplasmic reticulum membrane | 2.7.7.41 | CDS1 [YBR029C] | 22345606
r_2450: PS synthase (1-16:0, 2-18:1), ER membrane | CDP-diacylglycerol (1-16:0, 2-18:1) + L-serine -> 2 H+ + CMP + phosphatidyl-L-serine (1-16:0, 2-18:1) | endoplasmic reticulum membrane | 2.7.8.8 | CHO1 [YER026C] | 22345606
r_2458: PI synthase (1-16:0, 2-18:1), ER membrane | CDP-diacylglycerol (1-16:0, 2-18:1) + myo-inositol -> 2 H+ + CMP + 1-phosphatidyl-1D-myo-inositol (1-16:0, 2-18:1) | endoplasmic reticulum membrane | 2.7.8.11 | PIS1 [YPR113W] | 22345606
r_2524: ethanolaminephosphotransferase (1-16:0, 2-18:1), ER membrane | diglyceride (1-16:0, 2-18:1) + CDP-ethanolamine -> H+ + CMP + phosphatidylethanolamine (1-16:0, 2-18:1) | endoplasmic reticulum membrane | 2.7.8.1, 2.7.8.2 | EPT1 [YHR123W] | 22345606
r_2492: PE methyltransferase (1-16:0, 2-18:1), ER membrane | S-adenosyl-L-methionine + phosphatidylethanolamine (1-16:0, 2-18:1) -> H+ + S-adenosyl-L-homocysteine + phosphatidyl-N-methylethanolamine (1-16:0, 2-18:1) | endoplasmic reticulum membrane | 2.1.1.17, 2.1.1.71 | CHO2 [YGR157W] or OPI3 [YJR073C] | 22345606
r_2500: phosphatidyl-N-methylethanolamine methyltransferase (1-16:0, 2-18:1), ER membrane | S-adenosyl-L-methionine + phosphatidyl-N-methylethanolamine (1-16:0, 2-18:1) -> H+ + S-adenosyl-L-homocysteine + phosphatidyl-N,N-dimethylethanolamine (1-16:0, 2-18:1) | endoplasmic reticulum membrane | 2.1.1.17, 2.1.1.71 | OPI3 [YJR073C] | 22345606
r_2508: phosphatidyl-N,N-dimethylethanolamine methyltransferase (1-16:0, 2-18:1), ER membrane | S-adenosyl-L-methionine + phosphatidyl-N,N-dimethylethanolamine (1-16:0, 2-18:1) -> H+ + S-adenosyl-L-homocysteine + phosphatidylcholine (1-16:0, 2-18:1) | endoplasmic reticulum membrane | 2.1.1.17, 2.1.1.71 | OPI3 [YJR073C] | 22345606
r_3026: PC phospholipase B (1-16:0, 2-18:1), ER membrane | H2O + phosphatidylcholine (1-16:0, 2-18:1) -> H+ + oleate + 1-acylglycerophosphocholine (16:0) | endoplasmic reticulum membrane | 3.1.1.5 | NTE1 [YML059C] | 22345606
r_3030: LPC phospholipase B (16:0), ER membrane | H2O + 1-acylglycerophosphocholine (16:0) -> H+ + palmitate + sn-glycero-3-phosphocholine | endoplasmic reticulum membrane | 3.1.1.5 | NTE1 [YML059C] | 22345606
r_2532: cholinephosphotransferase (1-16:0, 2-18:1), ER membrane | diglyceride (1-16:0, 2-18:1) + CDP-choline -> H+ + CMP + phosphatidylcholine (1-16:0, 2-18:1) | endoplasmic reticulum membrane | 2.7.8.1, 2.7.8.2 | EPT1 [YHR123W] or CPT1 [YNL130C] | 22345606
r_2335: 1-acyl-sn-glycerol-3-phosphate acyltransferase (1-16:1, 2-18:1), ER membrane | oleoyl-CoA + 1-acyl-sn-glycerol 3-phosphate (16:1) -> CoA + phosphatidate (1-16:1, 2-18:1) | endoplasmic reticulum membrane | 2.3.1.23, 2.3.1.51 | SLC1 [YDL052C] or ALE1 [YOR175C] | 22345606
r_2347: PA phosphatase (1-16:1, 2-18:1), ER membrane | H2O + phosphatidate (1-16:1, 2-18:1) -> 2 H+ + phosphate + diglyceride (1-16:1, 2-18:1) | endoplasmic reticulum membrane | 3.1.3.4 | PAH1 [YMR165C] | 22345606
r_2371: diacylglycerol acyltransferase (1-16:1, 2-18:1, 3-16:0), ER membrane | palmitoyl-CoA + diglyceride (1-16:1, 2-18:1) -> CoA + triglyceride (1-16:1, 2-18:1, 3-16:0) | endoplasmic reticulum membrane | 2.3.1.20, 2.3.1.22, 2.3.1.26 | ARE1 [YCR048W] or ARE2 [YNR019W] or DGA1 [YOR245C] | 22345606
r_2379: diacylglycerol acyltransferase (1-16:1, 2-18:1, 3-16:1), ER membrane | palmitoleoyl-CoA(4-) + diglyceride (1-16:1, 2-18:1) -> CoA + triglyceride (1-16:1, 2-18:1, 3-16:1) | endoplasmic reticulum membrane | 2.3.1.20, 2.3.1.22, 2.3.1.26 | ARE1 [YCR048W] or ARE2 [YNR019W] or DGA1 [YOR245C] | 22345606
r_2387: diacylglycerol acyltransferase (1-16:1, 2-18:1, 3-18:0), ER membrane | stearoyl-CoA + diglyceride (1-16:1, 2-18:1) -> CoA + triglyceride (1-16:1, 2-18:1, 3-18:0) | endoplasmic reticulum membrane | 2.3.1.20, 2.3.1.22, 2.3.1.26 | ARE1 [YCR048W] or ARE2 [YNR019W] or DGA1 [YOR245C] | 22345606
r_2395: diacylglycerol acyltransferase (1-16:1, 2-18:1, 3-18:1), ER membrane | oleoyl-CoA + diglyceride (1-16:1, 2-18:1) -> CoA + triglyceride (1-16:1, 2-18:1, 3-18:1) | endoplasmic reticulum membrane | 2.3.1.20, 2.3.1.22, 2.3.1.26 | ARE1 [YCR048W] or ARE2 [YNR019W] or DGA1 [YOR245C] | 22345606
r_2517: DAG kinase (1-16:1, 2-18:1), ER membrane | H+ + diglyceride (1-16:1, 2-18:1) + CTP -> phosphatidate (1-16:1, 2-18:1) + CDP | endoplasmic reticulum membrane | 2.7.1.174 | DGK1 [YOR311C] | 22345606
r_2437: CDP-diacylglycerol synthase (1-16:1, 2-18:1), ER membrane | H+ + phosphatidate (1-16:1, 2-18:1) + CTP <-> diphosphate + CDP-diacylglycerol (1-16:1, 2-18:1) | endoplasmic reticulum membrane | 2.7.7.41 | CDS1 [YBR029C] | 22345606
r_2451: PS synthase (1-16:1, 2-18:1), ER membrane | CDP-diacylglycerol (1-16:1, 2-18:1) + L-serine -> 2 H+ + CMP + phosphatidyl-L-serine (1-16:1, 2-18:1) | endoplasmic reticulum membrane | 2.7.8.8 | CHO1 [YER026C] | 22345606
r_2459: PI synthase (1-16:1, 2-18:1), ER membrane | CDP-diacylglycerol (1-16:1, 2-18:1) + myo-inositol -> 2 H+ + CMP + 1-phosphatidyl-1D-myo-inositol (1-16:1, 2-18:1) | endoplasmic reticulum membrane | 2.7.8.11 | PIS1 [YPR113W] | 22345606
r_2525: ethanolaminephosphotransferase (1-16:1, 2-18:1), ER membrane | diglyceride (1-16:1, 2-18:1) + CDP-ethanolamine -> H+ + CMP + phosphatidylethanolamine (1-16:1, 2-18:1) | endoplasmic reticulum membrane | 2.7.8.1, 2.7.8.2 | EPT1 [YHR123W] | 22345606
r_2493: PE methyltransferase (1-16:1, 2-18:1), ER membrane | S-adenosyl-L-methionine + phosphatidylethanolamine (1-16:1, 2-18:1) -> H+ + S-adenosyl-L-homocysteine + phosphatidyl-N-methylethanolamine (1-16:1, 2-18:1) | endoplasmic reticulum membrane | 2.1.1.17, 2.1.1.71 | CHO2 [YGR157W] or OPI3 [YJR073C] | 22345606
r_2501: phosphatidyl-N-methylethanolamine methyltransferase (1-16:1, 2-18:1), ER membrane | S-adenosyl-L-methionine + phosphatidyl-N-methylethanolamine (1-16:1, 2-18:1) -> H+ + S-adenosyl-L-homocysteine + phosphatidyl-N,N-dimethylethanolamine (1-16:1, 2-18:1) | endoplasmic reticulum membrane | 2.1.1.17, 2.1.1.71 | OPI3 [YJR073C] | 22345606
r_2509: phosphatidyl-N,N-dimethylethanolamine methyltransferase (1-16:1, 2-18:1), ER membrane | S-adenosyl-L-methionine + phosphatidyl-N,N-dimethylethanolamine (1-16:1, 2-18:1) -> H+ + S-adenosyl-L-homocysteine + phosphatidylcholine (1-16:1, 2-18:1) | endoplasmic reticulum membrane | 2.1.1.17, 2.1.1.71 | OPI3 [YJR073C] | 22345606
r_3027: PC phospholipase B (1-16:1, 2-18:1), ER membrane | H2O + phosphatidylcholine (1-16:1, 2-18:1) -> H+ + oleate + 1-acylglycerophosphocholine (16:1) | endoplasmic reticulum membrane | 3.1.1.5 | NTE1 [YML059C] | 22345606
r_3031: LPC phospholipase B (16:1), ER membrane | H2O + 1-acylglycerophosphocholine (16:1) -> H+ + palmitoleate + sn-glycero-3-phosphocholine | endoplasmic reticulum membrane | 3.1.1.5 | NTE1 [YML059C] | 22345606
r_2533: cholinephosphotransferase (1-16:1, 2-18:1), ER membrane | diglyceride (1-16:1, 2-18:1) + CDP-choline -> H+ + CMP + phosphatidylcholine (1-16:1, 2-18:1) | endoplasmic reticulum membrane | 2.7.8.1, 2.7.8.2 | EPT1 [YHR123W] or CPT1 [YNL130C] | 22345606
r_2337: 1-acyl-sn-glycerol-3-phosphate acyltransferase (1-18:0, 2-18:1), ER membrane | oleoyl-CoA + 1-acyl-sn-glycerol 3-phosphate (18:0) -> CoA + phosphatidate (1-18:0, 2-18:1) | endoplasmic reticulum membrane | 2.3.1.23, 2.3.1.51 | SLC1 [YDL052C] or ALE1 [YOR175C] | 22345606
r_2349: PA phosphatase (1-18:0, 2-18:1), ER membrane | H2O + phosphatidate (1-18:0, 2-18:1) -> 2 H+ + phosphate + diglyceride (1-18:0, 2-18:1) | endoplasmic reticulum membrane | 3.1.3.4 | PAH1 [YMR165C] | 22345606
r_2373: diacylglycerol acyltransferase (1-18:0, 2-18:1, 3-16:0), ER membrane | palmitoyl-CoA + diglyceride (1-18:0, 2-18:1) -> CoA + triglyceride (1-18:0, 2-18:1, 3-16:0) | endoplasmic reticulum membrane | 2.3.1.20, 2.3.1.22, 2.3.1.26 | ARE1 [YCR048W] or ARE2 [YNR019W] or DGA1 [YOR245C] | 22345606
r_2381: diacylglycerol acyltransferase (1-18:0, 2-18:1, 3-16:1), ER membrane | palmitoleoyl-CoA(4-) + diglyceride (1-18:0, 2-18:1) -> CoA + triglyceride (1-18:0, 2-18:1, 3-16:1) | endoplasmic reticulum membrane | 2.3.1.20, 2.3.1.22, 2.3.1.26 | ARE1 [YCR048W] or ARE2 [YNR019W] or DGA1 [YOR245C] | 22345606
r_2389: diacylglycerol acyltransferase (1-18:0, 2-18:1, 3-18:0), ER membrane | stearoyl-CoA + diglyceride (1-18:0, 2-18:1) -> CoA + triglyceride (1-18:0, 2-18:1, 3-18:0) | endoplasmic reticulum membrane | 2.3.1.20, 2.3.1.22, 2.3.1.26 | ARE1 [YCR048W] or ARE2 [YNR019W] or DGA1 [YOR245C] | 22345606
r_2397: diacylglycerol acyltransferase (1-18:0, 2-18:1, 3-18:1), ER membrane | oleoyl-CoA + diglyceride (1-18:0, 2-18:1) -> CoA + triglyceride (1-18:0, 2-18:1, 3-18:1) | endoplasmic reticulum membrane | 2.3.1.20, 2.3.1.22, 2.3.1.26 | ARE1 [YCR048W] or ARE2 [YNR019W] or DGA1 [YOR245C] | 22345606
r_2518: DAG kinase (1-18:0, 2-18:1), ER membrane | H+ + diglyceride (1-18:0, 2-18:1) + CTP -> phosphatidate (1-18:0, 2-18:1) + CDP | endoplasmic reticulum membrane | 2.7.1.174 | DGK1 [YOR311C] | 22345606
r_2438: CDP-diacylglycerol synthase (1-18:0, 2-18:1), ER membrane | H+ + phosphatidate (1-18:0, 2-18:1) + CTP <-> diphosphate + CDP-diacylglycerol (1-18:0, 2-18:1) | endoplasmic reticulum membrane | 2.7.7.41 | CDS1 [YBR029C] | 22345606
r_2452: PS synthase (1-18:0, 2-18:1), ER membrane | CDP-diacylglycerol (1-18:0, 2-18:1) + L-serine -> 2 H+ + CMP + phosphatidyl-L-serine (1-18:0, 2-18:1) | endoplasmic reticulum membrane | 2.7.8.8 | CHO1 [YER026C] | 22345606
r_2460: PI synthase (1-18:0, 2-18:1), ER membrane | CDP-diacylglycerol (1-18:0, 2-18:1) + myo-inositol -> 2 H+ + CMP + 1-phosphatidyl-1D-myo-inositol (1-18:0, 2-18:1) | endoplasmic reticulum membrane | 2.7.8.11 | PIS1 [YPR113W] | 22345606
r_2463: lysoPI acyltransferase (1-18:0, 2-18:1), ER membrane | stearoyl-CoA + sn-2-acyl-1-lysophosphatidylinositol (18:1) <-> CoA + 1-phosphatidyl-1D-myo-inositol (1-18:0, 2-18:1) | endoplasmic reticulum membrane | 2.3.-.- | CST26 [YBR042C] | 22345606
r_2526: ethanolaminephosphotransferase (1-18:0, 2-18:1), ER membrane | diglyceride (1-18:0, 2-18:1) + CDP-ethanolamine -> H+ + CMP + phosphatidylethanolamine (1-18:0, 2-18:1) | endoplasmic reticulum membrane | 2.7.8.1, 2.7.8.2 | EPT1 [YHR123W] | 22345606
r_2494: PE methyltransferase (1-18:0, 2-18:1), ER membrane | S-adenosyl-L-methionine + phosphatidylethanolamine (1-18:0, 2-18:1) -> H+ + S-adenosyl-L-homocysteine + phosphatidyl-N-methylethanolamine (1-18:0, 2-18:1) | endoplasmic reticulum membrane | 2.1.1.17, 2.1.1.71 | CHO2 [YGR157W] or OPI3 [YJR073C] | 22345606
r_2502: phosphatidyl-N-methylethanolamine methyltransferase (1-18:0, 2-18:1), ER membrane | S-adenosyl-L-methionine + phosphatidyl-N-methylethanolamine (1-18:0, 2-18:1) -> H+ + S-adenosyl-L-homocysteine + phosphatidyl-N,N-dimethylethanolamine (1-18:0, 2-18:1) | endoplasmic reticulum membrane | 2.1.1.17, 2.1.1.71 | OPI3 [YJR073C] | 22345606
r_2510: phosphatidyl-N,N-dimethylethanolamine methyltransferase (1-18:0, 2-18:1), ER membrane | S-adenosyl-L-methionine + phosphatidyl-N,N-dimethylethanolamine (1-18:0, 2-18:1) -> H+ + S-adenosyl-L-homocysteine + phosphatidylcholine (1-18:0, 2-18:1) | endoplasmic reticulum membrane | 2.1.1.17, 2.1.1.71 | OPI3 [YJR073C] | 22345606
r_3028: PC phospholipase B (1-18:0, 2-18:1), ER membrane | H2O + phosphatidylcholine (1-18:0, 2-18:1) -> H+ + oleate + 1-acylglycerophosphocholine (18:0) | endoplasmic reticulum membrane | 3.1.1.5 | NTE1 [YML059C] | 22345606
r_2534: cholinephosphotransferase (1-18:0, 2-18:1), ER membrane | diglyceride (1-18:0, 2-18:1) + CDP-choline -> H+ + CMP + phosphatidylcholine (1-18:0, 2-18:1) | endoplasmic reticulum membrane | 2.7.8.1, 2.7.8.2 | EPT1 [YHR123W] or CPT1 [YNL130C] | 22345606
r_2392: diacylglycerol acyltransferase (1-16:0, 2-16:1, 3-18:1), ER membrane | oleoyl-CoA + diglyceride (1-16:0, 2-16:1) -> CoA + triglyceride (1-16:0, 2-16:1, 3-18:1) | endoplasmic reticulum membrane | 2.3.1.20, 2.3.1.22, 2.3.1.26 | ARE1 [YCR048W] or ARE2 [YNR019W] or DGA1 [YOR245C] | 22345606
r_2394: diacylglycerol acyltransferase (1-16:1, 2-16:1, 3-18:1), ER membrane | oleoyl-CoA + diglyceride (1-16:1, 2-16:1) -> CoA + triglyceride (1-16:1, 2-16:1, 3-18:1) | endoplasmic reticulum membrane | 2.3.1.20, 2.3.1.22, 2.3.1.26 | ARE1 [YCR048W] or ARE2 [YNR019W] or DGA1 [YOR245C] | 22345606